TCA cycle VIII (Chlamydia) in an organism or community that the file does not name
Subsystem of output_pathwaytools_UTI89 (PaulineGHG/aucomana), a genome-scale metabolic model of an organism or community that the file does not name. It holds 6 reactions and 28 genes.

1. 2-oxoglutarate dehydrogenase complex (2OXOGLUTARATEDEH-RXN)
   2-oxoglutarate + CoA + NAD+ => succinyl-CoA + CO2 + NADH  (cytosol)
   Genes: (UTI89_C4630) or (UTI89_C0721) or (UTI89_C5027) or (UTI89_C0129)

2. succinyl-CoA synthetase (SUCCCOASYN-RXN)
   succinate + CoA + ATP <=> succinyl-CoA + ADP + phosphate  (cytosol)
   Genes: (UTI89_C4634) or (UTI89_C0724) or (UTI89_C4635) or (UTI89_C0723)

3. putative aminotransferase (ASPAMINOTRANS-RXN)
   L-aspartate + 2-oxoglutarate <=> oxaloacetate + L-glutamate  (cytosol)
   Genes: (UTI89_C1658) or (UTI89_C1000) or (UTI89_C2572) or (UTI89_C2711)

4. hypothetical oxidoreductase YbiC (MALATE-DEH-RXN)
   (S)-malate + NAD+ <=> oxaloacetate + NADH + H+  (cytosol)
   Genes: (UTI89_C0804) or (UTI89_C2490) or (UTI89_C1697) or (UTI89_C3667) or (UTI89_C4117)

5. fumarate hydratase class I, anaerobic (FUMHYDR-RXN)
   (S)-malate <=> H2O + fumarate  (cytosol)
   Genes: (UTI89_C1799) or (UTI89_C4715) or (UTI89_C1800)

6. aromatic amino acid transport protein AroP (RXN-14971)
   an electron-transfer quinone + succinate <=> an electron-transfer quinol + fumarate  (cytosol)
   Genes: (UTI89_C4753) or (UTI89_C0120) or (UTI89_C4751) or (UTI89_C0718) or (UTI89_C0719) or (UTI89_C0720) or (UTI89_C4752) or (UTI89_C0717)

Genes: UTI89_C4630, UTI89_C0721, UTI89_C5027, UTI89_C0129, UTI89_C1658, UTI89_C1000, UTI89_C2572, UTI89_C2711, UTI89_C1799, UTI89_C4715, UTI89_C1800, UTI89_C0804, UTI89_C2490, UTI89_C1697, UTI89_C3667, UTI89_C4117, UTI89_C4753, UTI89_C0120, UTI89_C4751, UTI89_C0718, UTI89_C0719, UTI89_C0720, UTI89_C4752, UTI89_C0717, UTI89_C4634, UTI89_C0724, UTI89_C4635, UTI89_C0723